KBase model GCF_000238215.1: Exchange and demand reactions
Organism: Tannerella forsythia 92A2
64 reactions.

Boundary reactions, extracellular space, leaves the system: CO2; Gly-Gln; Deoxyuridine; Vitamin B12r; Gly-Tyr; Guanosine; Deoxycytidine; Gly-Phe; ala-L-asp-L; Gly-Cys; Gly-Leu; ala-L-glu-L; L-Lysine; gly-glu-L; Cytidine; Deoxyadenosine; met-L-ala-L; L-Lactate; Glucuronate; HYXN; Ala-His; Adenosine; L-Rhamnose; Deoxyinosine; Uracil; Deoxyguanosine; Uridine; Gly-Met; Xylose; Thymidine; Cys-Gly; ala-L-Thr-L; Ala-Gln; Cd2+; Cbl; L-alanylglycine; Inosine; chromate; D-Galacturonate; Ala-Leu; gly-asp-L; gly-pro-L; Vitamin B12; gly-asn-L.

Boundary reactions, extracellular space, both ways: Fe2+; Co2+; Zn2+; Mg; Cl-; Mn2+; fe3; D-Glucose; NH3; Na+; Phosphate; Ca2+; K+; O2; H+; H2O; Sulfate; Cu2+.

Boundary reactions, cytosol, leaves the system: glycogen(n-1); Biomass.